Cardiolipin Biosynthesis CL(a-13:0/i-21:0/i-14:0/18:2(9Z,11Z))[rac] (SMP0482182)

Organism: Homo sapiens
Category: Metabolite Pathway / Metabolic

Summary:
Cardiolipin (CL) is an important component of the inner mitochondrial membrane where it constitutes about 20% of the total lipid composition. It is essential for the optimal function of numerous enzymes that are involved in mitochondrial energy metabolism (Wikipedia). Cardiolipin biosynthesis occurs mainly in the mitochondria, but there also exists an alternative synthesis route for CDP-diacylglycerol that takes place in the endoplasmic reticulum. This second route may supplement this pathway. All membrane-localized enzymes are coloured dark green in the image. First, dihydroxyacetone phosphate (or glycerone phosphate) from glycolysis is used by the cytosolic enzyme glycerol-3-phosphate dehydrogenase [NAD(+)] to synthesize sn-glycerol 3-phosphate. Second, the mitochondrial outer membrane enzyme glycerol-3-phosphate acyltransferase esterifies an acyl-group to the sn-1 position of sn-glycerol 3-phosphate to form 1-acyl-sn-glycerol 3-phosphate (lysophosphatidic acid or LPA). Third, the enzyme 1-acyl-sn-glycerol-3-phosphate acyltransferase converts LPA into phosphatidic acid (PA or 1,2-diacyl-sn-glycerol 3-phosphate) by esterifying an acyl-group to the sn-2 position of the glycerol backbone. PA is then transferred to the inner mitochondrial membrane to continue cardiolipin synthesis. Fourth, magnesium-dependent phosphatidate cytidylyltransferase catalyzes the conversion of PA into CDP-diacylglycerol. Fifth, CDP-diacylglycerol--glycerol-3-phosphate 3-phosphatidyltransferase synthesizes phosphatidylglycerophosphate (PGP). Sixth, phosphatidylglycerophosphatase and protein-tyrosine phosphatase dephosphorylates PGP to form phosphatidylglycerol (PG). Last, cardiolipin synthase catalyzes the synthesis of cardiolipin by transferring a phosphatidyl group from a second CDP-diacylglycerol to PG. It requires a divalent metal cation cofactor.

Reactions among these elements:
1. Dihydroxyacetone phosphate + NADH => Glycerol 3-phosphate + NAD; enzyme: Glycerol-3-phosphate dehydrogenase [NAD(+)], cytoplasmic (GPD1)
2. Anteisotridecanoyl-CoA + Glycerol 3-phosphate => Coenzyme A + LysoPA(a-13:0/0:0); enzyme: Glycerol-3-phosphate acyltransferase (GPAM)
3. LysoPA(a-13:0/0:0) + Isoheneicosanoyl-CoA => PA(a-13:0/i-21:0) + Coenzyme A; enzyme: 1-Acyl-sn-glycerol-3-phosphate acyltransferase epsilon (AGPAT5)
4. Cytidine triphosphate + PA(a-13:0/i-21:0) => Pyrophosphate + CDP-DG(a-13:0/i-21:0); enzyme: Phosphatidate cytidylyltransferase 2 (CDS2)
5. CDP-DG(a-13:0/i-21:0) + Glycerol 3-phosphate => PGP(a-13:0/i-21:0) + Cytidine monophosphate; enzyme: CDP-diacylglycerol--glycerol-3-phosphate 3-phosphatidyltransferase, mitochondrial (PGS1)

Proteins:
Glycerol-3-phosphate dehydrogenase [NAD(+)], cytoplasmic (GPD1, P21695); 1-Acyl-sn-glycerol-3-phosphate acyltransferase epsilon (AGPAT5, Q9NUQ2); Phosphatidate cytidylyltransferase 2 (CDS2, O95674); CDP-diacylglycerol--glycerol-3-phosphate 3-phosphatidyltransferase, mitochondrial (PGS1, Q32NB8); Phosphatidylglycerophosphatase and protein-tyrosine phosphatase 1 (PTPMT1, Q8WUK0); Cardiolipin synthase (CRLS1, Q9UJA2); Glycerol-3-phosphate acyltransferase

Genes in the diagram:
GPAM

Metabolites:
Anteisotridecanoyl-CoA; CDP-DG(a-13:0/i-21:0); CDP-DG(i-14:0/18:2(9Z,11Z)); Coenzyme A; Cytidine monophosphate; Cytidine triphosphate; Dihydroxyacetone phosphate; Glycerol 3-phosphate; Hydrogen Ion; Isoheneicosanoyl-CoA; LysoPA(a-13:0/0:0); NAD; NADH; PA(a-13:0/i-21:0); PG(16:0/16:0); PGP(a-13:0/i-21:0); Phosphate; Pyrophosphate; Water

References:
PMID 16678169, PMID 21173190, PMID 22409430, PMID 16460752, PMID 18238778, PMID 24549054, PMID 7772607, PMID 14702039, PMID 17974005